One subsystem of 160491.19 (emmamglass/PATHGENN), a genome-scale metabolic model of Streptococcus pyogenes str. Manfredo: 14 reactions and 16 genes.
The model file names no subsystems; reactions are grouped by the subsystem or pathway that their identifiers have in BiGG, VMH, KEGG or MetaCyc, so a group may be only a fragment of its pathway.
Gene identifiers with a prefix, such as crs:FQB35_12790, appear to be sequence matches in KEGG and can belong to other species.

reaction | equation | compartment | EC | gene rule | PMID
Creatinine amidohydrolase | Creatinine + H2O <=> Creatine | cytosol | 3.5.2.10 | crs:FQB35_12790 | -
4-Guanidinobutanamide amidohydrolase | 4-Guanidinobutanamide + H2O => 4-Guanidinobutanoate + NH3 | cytosol | 3.5.1.4 | lagg:B0E33_10030 or vei:Veis_0353 or spf:SpyM51103 or spf:SpyM51666 | -
L-Ornithine Ammonia-Lyase (Cyclizing; L-Proline-Forming) | Ornithine => L-Proline + NH3 | cytosol | 4.3.1.12 | car:cauri_1343 | -
Proline Racemase | L-Proline => D-Proline | cytosol | 5.1.1.4 | hdi:HDIA_0807 | -
1-pyrroline-5-carboxylate reductase | NADP + L-Proline <=> 1-Pyrroline-5-carboxylate + NADPH + 2 H+ | cytosol | 1.5.1.2 | fpla:A4U99_07255 or spm:spyM18_0113 | -
1-pyrroline-5-carboxylate reductase | NAD + L-Proline <=> NADH + 2 H+ + 1-Pyrroline-5-carboxylate | cytosol | 1.5.1.2 | fpla:A4U99_07255 or spm:spyM18_0113 | -
Carbamoyl-phosphate:L-ornithine carbamoyltransferase | Ornithine + Carbamoylphosphate => Citrulline + Phosphate + H+ | cytosol | 2.1.3.3 | spy:SPy_1544 | -
HPROa | trans-4-Hydroxy-L-proline + NAD <=> 3-Hydroxy-L-1-pyrroline-5-carboxylate + NADH + 2 H+ | cytosol | 1.5.1.2 | fpla:A4U99_07255 or spm:spyM18_0113 | -
L-hydroxyproline dehydrogenase (NADP) | NADP + trans-4-Hydroxy-L-proline <=> NADPH + 2 H+ + 3-Hydroxy-L-1-pyrroline-5-carboxylate | cytosol | 1.5.1.2 | fpla:A4U99_07255 or spm:spyM18_0113 | -
Urea-1-carboxylate amidohydrolase | Allophanate + H2O + 3 H+ => 2 CO2 + 2 NH3 | cytosol | 3.5.1.54 | ndp:E2C04_14660 | -
ARGININE-DEIMINASE-RXN | L-Arginine + H2O => NH3 + Citrulline | cytosol | 3.5.3.6 | sph:MGAS10270_Spy1290 | -
Ornithine--Oxo-Glutarate Aminotransferase | 2-Oxoglutarate + Ornithine <=> L-Glutamate + L-Glutamate5-semialdehyde | cytosol | 2.6.1.13 | - | -
ATP-L-glutamate 5-phosphotransferase | ATP + L-Glutamate <=> ADP + L-Glutamyl 5-phosphate | cytosol | 2.7.2.11 | spy:SPy_1672 or spb:M28_Spy1414 | -
Glutamate-5-Semialdehyde Dehydrogenase, Glyoxysome | L-Glutamyl 5-phosphate + NADPH + H+ => L-Glutamate5-semialdehyde + NADP + Phosphate | cytosol | 1.2.1.41 | spm:spyM18_1679 or sph:MGAS10270_Spy1488 | -

Subsystem: Arginine and proline metabolism